Carbon fixation in photosynthetic organisms in Gardnerella vaginalis
Subsystem of 2702.472 (emmamglass/bacterialvaginosis_interactions), a genome-scale metabolic model of Gardnerella vaginalis. It holds 3 reactions and 4 genes.
The model file names no subsystems; reactions are grouped by the subsystem or pathway that their identifiers have in BiGG, VMH, KEGG or MetaCyc, so a group may be only a fragment of its pathway.
Identifiers like gvg:HMPREF0421_20576 are KEGG genes, often of other species, which seem to stand in for this genome's matching genes.

1. D-fructose-6-phosphate D-erythrose-4-phosphate-lyase (adding phosphate, acetyl-phosphate-forming), EC 4.1.2.22
   6-O-phosphonato-beta-D-fructofuranose + Phosphate → D-Erythrose4-phosphate + H2O + Acetylphosphate  (cytosol)
   Genes: gvg:HMPREF0421_20576

2. Transketolase, Putative, EC 2.2.1.1
   D-fructose-6-phosphate + Glyceraldehyde3-phosphate ⇌ D-Xylulose5-phosphate + D-Erythrose4-phosphate  (cytosol)
   Genes: apv:Apar_0129 or gva:HMPREF0424_0902

3. Sedoheptulose 1,7-Bisphosphate D-Glyceraldehyde-3-Phosphate-Lyase, EC 4.1.2.-, 4.1.2.13
   Glycerone-phosphate + D-Erythrose4-phosphate ⇌ Sedoheptulose 1,7-bisphosphate  (cytosol)
   Genes: gva:HMPREF0424_0114